One subsystem of UO_31 (SysBioChalmers/EnzymeConstrained_humanModels), a genome-scale metabolic model of Homo sapiens: 21 reactions and 13 genes.

reaction | equation | compartment | EC | gene rule | PMID
Medium-Chain Acyl Coenzyme A Dehydrogenase | (13Z)-docosenoyl-CoA + FAD → FADH2 + trans,cis-2,13-docosadienoyl-CoA | mitochondria | 1.3.8.7, 1.3.8.8, 1.3.8.9, 1.3.99.- | ACADVL or ACADM or ACAD9 | -
Enoyl Coenzyme A Hydratase | H2O + trans,cis-2,13-docosadienoyl-CoA → 3(S)-hydroxy-13-cis-docosenoyl-CoA | mitochondria | 4.2.1.17 | HADHA and EHHADH and ECHS1 | -
3-Hydroxyacyl Coenzyme A Dehydrogenase | 3(S)-hydroxy-13-cis-docosenoyl-CoA + NAD+ → 3-oxo-13cis-docosenoyl-CoA + H+ + NADH | mitochondria | 1.1.1.35, 1.1.1.211 | HSD17B10 and HADHA and HADH | -
Acetyl Coenzyme A C-Acyltransferase | 3-oxo-13cis-docosenoyl-CoA + CoA → (11Z)-eicosenoyl-CoA + acetyl-CoA | mitochondria | 2.3.1.16, 1.1.1.211 | HADHA and HADHB and ACAA2 | -
Medium-Chain Acyl Coenzyme A Dehydrogenase | (11Z)-eicosenoyl-CoA + FAD → FADH2 + trans,cis-2,11-eicosadienoyl-CoA | mitochondria | 1.3.8.7, 1.3.8.8, 1.3.8.9, 1.3.99.- | ACADVL or ACADM or ACAD9 | -
Enoyl Coenzyme A Hydratase | H2O + trans,cis-2,11-eicosadienoyl-CoA → 3(S)-hydroxy-11-cis-eicosenoyl-CoA | mitochondria | 4.2.1.17 | HADHA and EHHADH and ECHS1 | -
3-Hydroxyacyl Coenzyme A Dehydrogenase | 3(S)-hydroxy-11-cis-eicosenoyl-CoA + NAD+ → 3-oxo-11-cis-eicosenoyl-CoA + H+ + NADH | mitochondria | 1.1.1.35, 1.1.1.211 | HSD17B10 and HADHA and HADH | -
Acetyl Coenzyme A C-Acyltransferase | 3-oxo-11-cis-eicosenoyl-CoA + CoA → acetyl-CoA + oleoyl-CoA | mitochondria | 2.3.1.16, 1.1.1.211 | HADHA and HADHB and ACAA2 | -
HMR_3226 | FAD + oleoyl-CoA → FADH2 + trans,cis-octadeca-2,9-dienoyl-CoA | mitochondria | 1.3.8.7, 1.3.8.8, 1.3.8.9, 1.3.99.- | ACADVL or ACADM or ACAD9 | -
HMR_3227 | H2O + trans,cis-octadeca-2,9-dienoyl-CoA → (S)-3-hydroxyoleyleoyl-CoA | mitochondria | 4.2.1.17 | HADHA and EHHADH and ECHS1 | -
HMR_3228 | (S)-3-hydroxyoleyleoyl-CoA + NAD+ → 3-oxooleoyl-CoA + H+ + NADH | mitochondria | 1.1.1.35, 1.1.1.211 | HSD17B10 and HADHA and HADH | -
Acetyl Coenzyme A C-Acyltransferase | 3-oxooleoyl-CoA + CoA → 7-hexadecenoyl-CoA + acetyl-CoA | mitochondria | 2.3.1.16, 1.1.1.211 | HADHA and HADHB and ACAA2 | -
Medium-Chain Acyl Coenzyme A Dehydrogenase | 7-hexadecenoyl-CoA + FAD → FADH2 + trans,cis-hexadeca-2,7-dienoyl-CoA | mitochondria | 1.3.8.7, 1.3.8.8, 1.3.8.9, 1.3.99.- | ACADVL or ACADM or ACAD9 | 1047780, 8973539, 11135616
Enoyl Coenzyme A Hydratase | H2O + trans,cis-hexadeca-2,7-dienoyl-CoA → (S)-3-hydroxy-7-hexadecenoyl-CoA | mitochondria | 4.2.1.17 | HADHA and EHHADH and ECHS1 | 9920399, 10407780, 9568246, 7923814
3-Hydroxyacyl Coenzyme A Dehydrogenase | (S)-3-hydroxy-7-hexadecenoyl-CoA + NAD+ → 3-oxo-7-hexadecenoyl-CoA + H+ + NADH | mitochondria | 1.1.1.35, 1.1.1.211 | HSD17B10 and HADHA and HADH | 7923814, 8319713, 11427448, 9920399
Acetyl Coenzyme A C-Acyltransferase | 3-oxo-7-hexadecenoyl-CoA + CoA → 5-tetradecenoyl-CoA + acetyl-CoA | mitochondria | 2.3.1.16, 1.1.1.211 | HADHA and HADHB and ACAA2 | 7923814, 9920399, 9568246
Medium-Chain Acyl Coenzyme A Dehydrogenase | 5-tetradecenoyl-CoA + FAD → FADH2 + trans,cis-myristo-2,5-dienoyl-CoA | mitochondria | 1.3.8.7, 1.3.8.8, 1.3.8.9, 1.3.99.- | ACADVL or ACADM or ACAD9 | 1047780, 8973539, 11135616
Enoyl Coenzyme A Hydratase | H2O + trans,cis-myristo-2,5-dienoyl-CoA → cis-(3S)-hydroxytetradec-5-enoyl-CoA | mitochondria | 4.2.1.17 | HADHA and EHHADH and ECHS1 | 9568246, 7923814, 9920399, 10407780
3-Hydroxyacyl Coenzyme A Dehydrogenase | cis-(3S)-hydroxytetradec-5-enoyl-CoA + NAD+ → 3-oxomyrist-5-enoyl-CoA + H+ + NADH | mitochondria | 1.1.1.35, 1.1.1.211 | HSD17B10 and HADHA and HADH | 8319713, 11427448, 9920399, 7923814
Acetyl Coenzyme A C-Acyltransferase | 3-oxomyrist-5-enoyl-CoA + CoA → (3Z)-dodecenoyl-CoA + acetyl-CoA | mitochondria | 2.3.1.16, 1.1.1.211 | HADHA and HADHB and ACAA2 | 9920399, 9568246, 7923814
HMR_3239 | (2E)-dodecenoyl-CoA ⇌ (3Z)-dodecenoyl-CoA | mitochondria | 5.3.3.8, 5.3.3.- | ECH1 or ECI1 or ECI2 | 8486162

Genes: ACADVL, ACADM, ACAD9, HADHA, EHHADH, ECHS1, HSD17B10, HADH, HADHB, ACAA2, ECH1, ECI1, ECI2

Subsystem: Beta oxidation of unsaturated fatty acids (n-9) (mitochondrial)